Purine catabolism in Bifidobacterium longum longum BBMN68
Subsystem of AGORA 1.03 Bifidobacterium longum longum BBMN68, a genome-scale metabolic model of Bifidobacterium longum longum BBMN68. It holds 4 reactions and 10 genes.

1. 5aizc decarboxylase
   5-amino-1-(5-phospho-D-ribosyl)imidazole-4-carboxylate + H+ => 5-amino-1-(5-phospho-D-ribosyl)imidazole + CO2  (cytosol)
   Genes: 890402.8.peg.911 or 890402.8.peg.912

2. adenosine hydrolase, EC 3.2.2.1, 3.2.2.7, 3.2.2.8
   Adenosine + H2O => Adenine + D-ribose  (cytosol)
   Genes: 890402.8.peg.1105 or 890402.8.peg.152 or 890402.8.peg.1865

3. 5-Nucleotidase (IMP), EC 3.1.3.5, 3.1.3.99
   H2O + IMP => Inosine + phosphate  (cytosol)
   Genes: 890402.8.peg.56 or 890402.8.peg.68 or 890402.8.peg.67

4. xanthine phosphoribosyltransferase, EC 2.4.2.22, 2.4.2.8
   5-Phospho-alpha-D-ribose 1-diphosphate + Xanthine => Diphosphate + Xanthosine 5-phosphate  (cytosol)
   Genes: 890402.8.peg.1770 or 890402.8.peg.650

Genes: 890402.8.peg.911, 890402.8.peg.912, 890402.8.peg.1105, 890402.8.peg.152, 890402.8.peg.1865, 890402.8.peg.56, 890402.8.peg.68, 890402.8.peg.67, 890402.8.peg.1770, 890402.8.peg.650